Transport, Vacuolar in Thermosediminibacter oceani DSM 16646
Subsystem of KBase model GCF_000144645.1, a genome-scale metabolic model of Thermosediminibacter oceani DSM 16646. It holds 3 reactions and 4 genes.
The model file names no subsystems; reactions are grouped by the subsystem or pathway that their identifiers have in BiGG, VMH, KEGG or MetaCyc, so a group may be only a fragment of its pathway.

reaction | equation | compartment | EC | gene rule | PMID
H2Ot5 | H2O [cytosol] => H2O [extracellular space] | several | - | - | -
GLUt2 | L-Glutamate [extracellular space] + H+ [extracellular space] <=> L-Glutamate [cytosol] + H+ [cytosol] | several | - | TOCE_RS09070 and TOCE_RS03170 and TOCE_RS11080 | -
L-lysine transport out via proton antiport reversible | L-Lysine [cytosol] + H+ [extracellular space] <=> L-Lysine [extracellular space] + H+ [cytosol] | several | - | TOCE_RS10795 | -

Genes: TOCE_RS09070, TOCE_RS03170, TOCE_RS11080, TOCE_RS10795